octanoyl-[acyl-carrier protein] biosynthesis (mitochondria, yeast) in an organism or community that the file does not name
Subsystem of Mada106 (Talon-Jost/SynCom), a genome-scale metabolic model of an organism or community that the file does not name. It holds 46 reactions and 10 genes.

- (R)-3-Hydroxybutanoyl-[acyl-carrier protein] => H2O + But-2-enoyl-[acyl-carrier protein] in the cytosol. (3R)-3-Hydroxybutanoyl-[acyl-carrier-protein] hydro-lyase (EC 4.2.1.59, 4.2.1.58, 4.2.1.60, 4.2.1.61), no gene assigned.
- (R)-3-Hydroxyacyl-[acyl-carrier protein] <=> H2O + But-2-enoyl-[acyl-carrier protein] in the cytosol. 3-hydroxyacyl-[acyl-carrier-protein] dehydratase (n-C4:0) (EC 4.2.1.59, 4.2.1.58, 4.2.1.60, 4.2.1.61), no gene assigned.
- D-3-Hydroxyhexanoyl-[acp] <=> H2O + (2E)-Hexenoyl-[acp] in the cytosol. (3R)-3-Hydroxybutanoyl-[acyl-carrier-protein] hydro-lyase (EC 2.3.1.86), encoded by gnl_DSMZ_unitig_0_quiver_consensus_1199479_1197977 or gnl_DSMZ_unitig_0_quiver_consensus_1283001_1281634 or gnl_DSMZ_unitig_0_quiver_consensus_1560203_1558659 or gnl_DSMZ_unitig_0_quiver_consensus_211652_213187 or gnl_DSMZ_unitig_0_quiver_consensus_2405060_2406517 or gnl_DSMZ_unitig_0_quiver_consensus_502242_503696 or gnl_DSMZ_unitig_0_quiver_consensus_905796_904294.
- H+ + NADPH + (2E)-Hexenoyl-[acp] => NADP + Hexanoyl-ACP in the cytosol. Hexanoyl-[acyl-carrier protein]:oxoacyl- and enoyl-reducing and thioester-hydrolysing) (EC 2.3.1.86, 2.3.1.85), encoded by gnl_DSMZ_unitig_0_quiver_consensus_1199479_1197977 or gnl_DSMZ_unitig_0_quiver_consensus_1283001_1281634 or gnl_DSMZ_unitig_0_quiver_consensus_1560203_1558659 or gnl_DSMZ_unitig_0_quiver_consensus_211652_213187 or gnl_DSMZ_unitig_0_quiver_consensus_2405060_2406517 or gnl_DSMZ_unitig_0_quiver_consensus_502242_503696 or gnl_DSMZ_unitig_0_quiver_consensus_905796_904294.
- H+ + Hexanoyl-ACP + Malonyl-acyl-carrierprotein- => CO2 + 3-oxooctanoyl-acp + ACP in the cytosol. hexanoyl-[acyl-carrier protein]:malonyl-[acyl-carrier-protein] C-acyltransferase (decarboxylating) (EC 2.3.1.86), encoded by gnl_DSMZ_unitig_0_quiver_consensus_1199479_1197977 or gnl_DSMZ_unitig_0_quiver_consensus_1283001_1281634 or gnl_DSMZ_unitig_0_quiver_consensus_1560203_1558659 or gnl_DSMZ_unitig_0_quiver_consensus_1896569_1897531 or gnl_DSMZ_unitig_0_quiver_consensus_1897956_1899170 or gnl_DSMZ_unitig_0_quiver_consensus_211652_213187 or gnl_DSMZ_unitig_0_quiver_consensus_2405060_2406517 or gnl_DSMZ_unitig_0_quiver_consensus_502242_503696 or gnl_DSMZ_unitig_0_quiver_consensus_905796_904294.
- NADP + (R)-3-Hydroxyoctanoyl-[acyl-carrier protein] <=> H+ + NADPH + 3-oxooctanoyl-acp in the cytosol. (3R)-3-Hydroxyoctanoyl-[acyl-carrier-protein]:NADP+ oxidoreductase (EC 2.3.1.86), encoded by gnl_DSMZ_unitig_0_quiver_consensus_1199479_1197977 or gnl_DSMZ_unitig_0_quiver_consensus_1283001_1281634 or gnl_DSMZ_unitig_0_quiver_consensus_1560203_1558659 or gnl_DSMZ_unitig_0_quiver_consensus_211652_213187 or gnl_DSMZ_unitig_0_quiver_consensus_2405060_2406517 or gnl_DSMZ_unitig_0_quiver_consensus_497391_496633 or gnl_DSMZ_unitig_0_quiver_consensus_502242_503696 or gnl_DSMZ_unitig_0_quiver_consensus_905796_904294.
- R-3-hydroxypalmitoyl-acyl-carrierprotein- <=> H2O + (2E)-Hexadecenoyl-[acp] in the cytosol. (3R)-3-Hydroxypalmitoyl-[acyl-carrier-protein] hydro-lyase (EC 2.3.1.86), encoded by gnl_DSMZ_unitig_0_quiver_consensus_1199479_1197977 or gnl_DSMZ_unitig_0_quiver_consensus_1283001_1281634 or gnl_DSMZ_unitig_0_quiver_consensus_1560203_1558659 or gnl_DSMZ_unitig_0_quiver_consensus_211652_213187 or gnl_DSMZ_unitig_0_quiver_consensus_2405060_2406517 or gnl_DSMZ_unitig_0_quiver_consensus_502242_503696 or gnl_DSMZ_unitig_0_quiver_consensus_905796_904294.
- (R)-3-Hydroxyoctanoyl-[acyl-carrier protein] => H2O + (2E)-Octenoyl-[acp] in the cytosol. (3R)-3-Hydroxybutanoyl-[acyl-carrier-protein] hydro-lyase (EC 2.3.1.86), encoded by gnl_DSMZ_unitig_0_quiver_consensus_1199479_1197977 or gnl_DSMZ_unitig_0_quiver_consensus_1283001_1281634 or gnl_DSMZ_unitig_0_quiver_consensus_1560203_1558659 or gnl_DSMZ_unitig_0_quiver_consensus_211652_213187 or gnl_DSMZ_unitig_0_quiver_consensus_2405060_2406517 or gnl_DSMZ_unitig_0_quiver_consensus_502242_503696 or gnl_DSMZ_unitig_0_quiver_consensus_905796_904294.
- H+ + NADPH + (2E)-Octenoyl-[acp] => NADP + Octanoyl-ACP in the cytosol. Octanoyl-[acyl-carrier protein]:malonyl-CoA C-acyltransferase(decarboxylating, oxoacyl- and enoyl-reducing and thioester-hydrolysing) (EC 2.3.1.86, 2.3.1.85), encoded by gnl_DSMZ_unitig_0_quiver_consensus_1199479_1197977 or gnl_DSMZ_unitig_0_quiver_consensus_1283001_1281634 or gnl_DSMZ_unitig_0_quiver_consensus_1560203_1558659 or gnl_DSMZ_unitig_0_quiver_consensus_211652_213187 or gnl_DSMZ_unitig_0_quiver_consensus_2405060_2406517 or gnl_DSMZ_unitig_0_quiver_consensus_502242_503696 or gnl_DSMZ_unitig_0_quiver_consensus_905796_904294.
- H+ + Octanoyl-ACP + Malonyl-acyl-carrierprotein- => CO2 + 3-oxodecanoyl-acp + ACP in the cytosol. Octanoyl-[acyl-carrier protein]:malonyl-[acyl-carrier-protein] C-acyltransferase (decarboxylating) (EC 2.3.1.86), encoded by gnl_DSMZ_unitig_0_quiver_consensus_1199479_1197977 or gnl_DSMZ_unitig_0_quiver_consensus_1283001_1281634 or gnl_DSMZ_unitig_0_quiver_consensus_1560203_1558659 or gnl_DSMZ_unitig_0_quiver_consensus_1896569_1897531 or gnl_DSMZ_unitig_0_quiver_consensus_1897956_1899170 or gnl_DSMZ_unitig_0_quiver_consensus_211652_213187 or gnl_DSMZ_unitig_0_quiver_consensus_2405060_2406517 or gnl_DSMZ_unitig_0_quiver_consensus_502242_503696 or gnl_DSMZ_unitig_0_quiver_consensus_905796_904294.
- H+ + NADPH + 3-oxodecanoyl-acp => NADP + (R)-3-Hydroxydecanoyl-[acyl-carrier protein] in the cytosol. (3R)-3-Hydroxydecanoyl-[acyl-carrier-protein]:NADP+ oxidoreductase (EC 2.3.1.86), encoded by gnl_DSMZ_unitig_0_quiver_consensus_1199479_1197977 or gnl_DSMZ_unitig_0_quiver_consensus_1283001_1281634 or gnl_DSMZ_unitig_0_quiver_consensus_1560203_1558659 or gnl_DSMZ_unitig_0_quiver_consensus_211652_213187 or gnl_DSMZ_unitig_0_quiver_consensus_2405060_2406517 or gnl_DSMZ_unitig_0_quiver_consensus_497391_496633 or gnl_DSMZ_unitig_0_quiver_consensus_502242_503696 or gnl_DSMZ_unitig_0_quiver_consensus_905796_904294.
- (R)-3-Hydroxydecanoyl-[acyl-carrier protein] <=> H2O + (2E)-Decenoyl-[acp] in the cytosol. (3R)-3-Hydroxybutanoyl-[acyl-carrier-protein] hydro-lyase (EC 2.3.1.86), encoded by gnl_DSMZ_unitig_0_quiver_consensus_1199479_1197977 or gnl_DSMZ_unitig_0_quiver_consensus_1283001_1281634 or gnl_DSMZ_unitig_0_quiver_consensus_1560203_1558659 or gnl_DSMZ_unitig_0_quiver_consensus_211652_213187 or gnl_DSMZ_unitig_0_quiver_consensus_2405060_2406517 or gnl_DSMZ_unitig_0_quiver_consensus_502242_503696 or gnl_DSMZ_unitig_0_quiver_consensus_905796_904294.
- HMA <=> H2O + (2E)-Tetradecenoyl-[acp] in the cytosol. (3R)-3-Hydroxypalmitoyl-[acyl-carrier-protein] hydro-lyase (EC 2.3.1.86), encoded by gnl_DSMZ_unitig_0_quiver_consensus_1199479_1197977 or gnl_DSMZ_unitig_0_quiver_consensus_1283001_1281634 or gnl_DSMZ_unitig_0_quiver_consensus_1560203_1558659 or gnl_DSMZ_unitig_0_quiver_consensus_211652_213187 or gnl_DSMZ_unitig_0_quiver_consensus_2405060_2406517 or gnl_DSMZ_unitig_0_quiver_consensus_502242_503696 or gnl_DSMZ_unitig_0_quiver_consensus_905796_904294.
- NADP + R-3-hydroxypalmitoyl-acyl-carrierprotein- <=> H+ + NADPH + 3-oxohexadecanoyl-acp in the cytosol. (3R)-3-Hydroxypalmitoyl-[acyl-carrier-protein]:NADP+ oxidoreductase (EC 2.3.1.86), encoded by gnl_DSMZ_unitig_0_quiver_consensus_1199479_1197977 or gnl_DSMZ_unitig_0_quiver_consensus_1283001_1281634 or gnl_DSMZ_unitig_0_quiver_consensus_1560203_1558659 or gnl_DSMZ_unitig_0_quiver_consensus_211652_213187 or gnl_DSMZ_unitig_0_quiver_consensus_2405060_2406517 or gnl_DSMZ_unitig_0_quiver_consensus_497391_496633 or gnl_DSMZ_unitig_0_quiver_consensus_502242_503696 or gnl_DSMZ_unitig_0_quiver_consensus_905796_904294.
- NADP + D-3-Hydroxyhexanoyl-[acp] <=> H+ + NADPH + 3-Oxohexanoyl-[acp] in the cytosol. (3R)-3-Hydroxyhexanoyl-[acyl-carrier-protein]:NADP+ oxidoreductase (EC 2.3.1.86), encoded by gnl_DSMZ_unitig_0_quiver_consensus_1199479_1197977 or gnl_DSMZ_unitig_0_quiver_consensus_1283001_1281634 or gnl_DSMZ_unitig_0_quiver_consensus_1560203_1558659 or gnl_DSMZ_unitig_0_quiver_consensus_211652_213187 or gnl_DSMZ_unitig_0_quiver_consensus_2405060_2406517 or gnl_DSMZ_unitig_0_quiver_consensus_497391_496633 or gnl_DSMZ_unitig_0_quiver_consensus_502242_503696 or gnl_DSMZ_unitig_0_quiver_consensus_905796_904294.
- NADP + (R)-3-Hydroxybutanoyl-[acyl-carrier protein] <=> H+ + NADPH + Acetoacetyl-ACP in the cytosol. (3R)-3-Hydroxybutanoyl-[acyl-carrier protein]:NADP+ oxidoreductase (EC 2.3.1.86), encoded by gnl_DSMZ_unitig_0_quiver_consensus_1199479_1197977 or gnl_DSMZ_unitig_0_quiver_consensus_1283001_1281634 or gnl_DSMZ_unitig_0_quiver_consensus_1560203_1558659 or gnl_DSMZ_unitig_0_quiver_consensus_211652_213187 or gnl_DSMZ_unitig_0_quiver_consensus_2405060_2406517 or gnl_DSMZ_unitig_0_quiver_consensus_497391_496633 or gnl_DSMZ_unitig_0_quiver_consensus_502242_503696 or gnl_DSMZ_unitig_0_quiver_consensus_905796_904294.
- NADP + D-3-Hydroxydodecanoyl-[acp] <=> H+ + NADPH + 3-oxododecanoyl-acp in the cytosol. (3R)-3-Hydroxydodecanoyl-[acyl-carrier-protein]:NADP+ oxidoreductase (EC 2.3.1.86), encoded by gnl_DSMZ_unitig_0_quiver_consensus_1199479_1197977 or gnl_DSMZ_unitig_0_quiver_consensus_1283001_1281634 or gnl_DSMZ_unitig_0_quiver_consensus_1560203_1558659 or gnl_DSMZ_unitig_0_quiver_consensus_211652_213187 or gnl_DSMZ_unitig_0_quiver_consensus_2405060_2406517 or gnl_DSMZ_unitig_0_quiver_consensus_497391_496633 or gnl_DSMZ_unitig_0_quiver_consensus_502242_503696 or gnl_DSMZ_unitig_0_quiver_consensus_905796_904294.
- NADP + HMA <=> H+ + NADPH + 3-oxotetradecanoyl-acp in the cytosol. (3R)-3-Hydroxytetradecanoyl-[acyl-carrier-protein]:NADP+ oxidoreductase (EC 2.3.1.86), encoded by gnl_DSMZ_unitig_0_quiver_consensus_1199479_1197977 or gnl_DSMZ_unitig_0_quiver_consensus_1283001_1281634 or gnl_DSMZ_unitig_0_quiver_consensus_1560203_1558659 or gnl_DSMZ_unitig_0_quiver_consensus_211652_213187 or gnl_DSMZ_unitig_0_quiver_consensus_2405060_2406517 or gnl_DSMZ_unitig_0_quiver_consensus_497391_496633 or gnl_DSMZ_unitig_0_quiver_consensus_502242_503696 or gnl_DSMZ_unitig_0_quiver_consensus_905796_904294.
- H+ + Myristoyl-ACP + Malonyl-acyl-carrierprotein- => CO2 + 3-oxohexadecanoyl-acp + ACP in the cytosol. Tetradecanoyl-[acyl-carrier protein]:malonyl-[acyl-carrier-protein] C-acyltransferase (decarboxylating) (EC 2.3.1.86), encoded by gnl_DSMZ_unitig_0_quiver_consensus_1199479_1197977 or gnl_DSMZ_unitig_0_quiver_consensus_1283001_1281634 or gnl_DSMZ_unitig_0_quiver_consensus_1560203_1558659 or gnl_DSMZ_unitig_0_quiver_consensus_1896569_1897531 or gnl_DSMZ_unitig_0_quiver_consensus_1897956_1899170 or gnl_DSMZ_unitig_0_quiver_consensus_211652_213187 or gnl_DSMZ_unitig_0_quiver_consensus_2405060_2406517 or gnl_DSMZ_unitig_0_quiver_consensus_502242_503696 or gnl_DSMZ_unitig_0_quiver_consensus_905796_904294.
- H+ + Butyryl-ACP + Malonyl-acyl-carrierprotein- => CO2 + 3-Oxohexanoyl-[acp] + ACP in the cytosol. butyryl-[acyl-carrier protein]:malonyl-[acyl-carrier-protein] C-acyltransferase (decarboxylating) (EC 2.3.1.86), encoded by gnl_DSMZ_unitig_0_quiver_consensus_1199479_1197977 or gnl_DSMZ_unitig_0_quiver_consensus_1283001_1281634 or gnl_DSMZ_unitig_0_quiver_consensus_1560203_1558659 or gnl_DSMZ_unitig_0_quiver_consensus_1896569_1897531 or gnl_DSMZ_unitig_0_quiver_consensus_1897956_1899170 or gnl_DSMZ_unitig_0_quiver_consensus_211652_213187 or gnl_DSMZ_unitig_0_quiver_consensus_2405060_2406517 or gnl_DSMZ_unitig_0_quiver_consensus_502242_503696 or gnl_DSMZ_unitig_0_quiver_consensus_905796_904294.
- H+ + Decanoyl-ACP + Malonyl-acyl-carrierprotein- => CO2 + 3-oxododecanoyl-acp + ACP in the cytosol. Decanoyl-[acyl-carrier protein]:malonyl-[acyl-carrier-protein] C-acyltransferase (decarboxylating) (EC 2.3.1.86), encoded by gnl_DSMZ_unitig_0_quiver_consensus_1199479_1197977 or gnl_DSMZ_unitig_0_quiver_consensus_1283001_1281634 or gnl_DSMZ_unitig_0_quiver_consensus_1560203_1558659 or gnl_DSMZ_unitig_0_quiver_consensus_1896569_1897531 or gnl_DSMZ_unitig_0_quiver_consensus_1897956_1899170 or gnl_DSMZ_unitig_0_quiver_consensus_211652_213187 or gnl_DSMZ_unitig_0_quiver_consensus_2405060_2406517 or gnl_DSMZ_unitig_0_quiver_consensus_502242_503696 or gnl_DSMZ_unitig_0_quiver_consensus_905796_904294.
- H+ + NADPH + (2E)-Dodecenoyl-[acp] => NADP + Dodecanoyl-ACP in the cytosol. Dodecanoyl-[acyl-carrier protein]: malonyl-CoA C-acyltransferase(decarboxylating, oxoacyl- and enoyl-reducing and thioester-hydrolysing) (EC 2.3.1.86, 2.3.1.85), encoded by gnl_DSMZ_unitig_0_quiver_consensus_1199479_1197977 or gnl_DSMZ_unitig_0_quiver_consensus_1283001_1281634 or gnl_DSMZ_unitig_0_quiver_consensus_1560203_1558659 or gnl_DSMZ_unitig_0_quiver_consensus_211652_213187 or gnl_DSMZ_unitig_0_quiver_consensus_2405060_2406517 or gnl_DSMZ_unitig_0_quiver_consensus_502242_503696 or gnl_DSMZ_unitig_0_quiver_consensus_905796_904294.
- H+ + Dodecanoyl-ACP + Malonyl-acyl-carrierprotein- => CO2 + 3-oxotetradecanoyl-acp + ACP in the cytosol. dodecanoyl-[acyl-carrier-protein]:malonyl-[acyl-carrier-protein] C-acyltransferase (decarboxylating) (EC 2.3.1.86), encoded by gnl_DSMZ_unitig_0_quiver_consensus_1199479_1197977 or gnl_DSMZ_unitig_0_quiver_consensus_1283001_1281634 or gnl_DSMZ_unitig_0_quiver_consensus_1560203_1558659 or gnl_DSMZ_unitig_0_quiver_consensus_1896569_1897531 or gnl_DSMZ_unitig_0_quiver_consensus_1897956_1899170 or gnl_DSMZ_unitig_0_quiver_consensus_211652_213187 or gnl_DSMZ_unitig_0_quiver_consensus_2405060_2406517 or gnl_DSMZ_unitig_0_quiver_consensus_502242_503696 or gnl_DSMZ_unitig_0_quiver_consensus_905796_904294.
- R-3-hydroxypalmitoyl-acyl-carrierprotein- <=> H2O + 2-Hexadecenoyl-[acyl-carrier protein] in the cytosol. (3R)-3-Hydroxypalmitoyl-[acyl-carrier protein] hydro-lyase (EC 4.2.1.59, 4.2.1.58, 4.2.1.60, 4.2.1.61), no gene assigned.
- H+ + Malonyl-acyl-carrierprotein- + cis-dec-3-enoyl-[acyl-carrier protein] => CO2 + ACP + 3-oxo-cis-dodec-5-enoyl-[acyl-carrier protein] in the cytosol. 3-oxoacyl-[acyl-carrier-protein] synthase (n-C12:1) (EC 2.3.1.179, 2.3.1.41), encoded by gnl_DSMZ_unitig_0_quiver_consensus_1897956_1899170.
- H+ + NADPH + 3-oxo-cis-dodec-5-enoyl-[acyl-carrier protein] <=> NADP + (R)-3-hydroxy-cis-dodec-5-enoyl-[acyl-carrier protein] in the cytosol. 3-oxoacyl-[acyl-carrier-protein] reductase (n-C12:1) (EC 1.1.1.100), encoded by gnl_DSMZ_unitig_0_quiver_consensus_497391_496633.
- (R)-3-hydroxy-cis-dodec-5-enoyl-[acyl-carrier protein] => H2O + trans-3-cis-5-dodecenoyl-[acyl-carrier protein] in the cytosol. 3-hydroxyacyl-[acyl-carrier-protein] dehydratase (n-C12:1) (EC 4.2.1.59, 4.2.1.58, 4.2.1.60, 4.2.1.61), no gene assigned.
- H+ + Malonyl-acyl-carrierprotein- + cis-dodec-5-enoyl-[acyl-carrier protein] => CO2 + ACP + 3-oxo-cis-myristol-7-eoyl-[acyl-carrier protein] in the cytosol. 3-oxoacyl-[acyl-carrier-protein] synthase (n-C14:1) (EC 2.3.1.179, 2.3.1.41), encoded by gnl_DSMZ_unitig_0_quiver_consensus_1897956_1899170.
- H+ + NADPH + 3-oxo-cis-myristol-7-eoyl-[acyl-carrier protein] <=> NADP + (R)-3-hydroxy-cis-myristol-7-eoyl-[acyl-carrier protein] in the cytosol. 3-oxoacyl-[acyl-carrier-protein] reductase (n-C14:1) (EC 1.1.1.100), encoded by gnl_DSMZ_unitig_0_quiver_consensus_497391_496633.
- (R)-3-hydroxy-cis-myristol-7-eoyl-[acyl-carrier protein] => H2O + trans-3-cis-7-myristoleoyl-[acyl-carrier protein] in the cytosol. 3-hydroxyacyl-[acyl-carrier-protein] dehydratase (n-C14:1) (EC 4.2.1.59, 4.2.1.58, 4.2.1.60, 4.2.1.61), no gene assigned.
- H+ + Malonyl-acyl-carrierprotein- + Tetradecenoyl-ACP => CO2 + ACP + 3-oxo-cis-palm-9-eoyl-[acyl-carrier protein] in the cytosol. 3-oxoacyl-[acyl-carrier-protein] synthase (n-C16:1) (EC 2.3.1.179, 2.3.1.41), encoded by gnl_DSMZ_unitig_0_quiver_consensus_1897956_1899170.
- H+ + NADPH + 3-oxo-cis-palm-9-eoyl-[acyl-carrier protein] <=> NADP + (R)-3-hydroxy-cis-palm-9-eoyl-[acyl-carrier protein] in the cytosol. 3-oxoacyl-[acyl-carrier-protein] reductase (n-C16:1) (EC 1.1.1.100), encoded by gnl_DSMZ_unitig_0_quiver_consensus_497391_496633.
- (R)-3-hydroxy-cis-palm-9-eoyl-[acyl-carrier protein] => H2O + trans-3-cis-9-palmitoleoyl-[acyl-carrier protein] in the cytosol. 3-hydroxyacyl-[acyl-carrier-protein] dehydratase (n-C16:1) (EC 4.2.1.59, 4.2.1.58, 4.2.1.60, 4.2.1.61), no gene assigned.
- H+ + Malonyl-acyl-carrierprotein- + Palmitoyl-ACP => CO2 + ACP + 3-Oxooctadecanoyl-[acyl-carrier protein] in the cytosol. 3-oxoacyl-[acyl-carrier-protein] synthase (n-C18:0) (EC 2.3.1.179, 2.3.1.41), encoded by gnl_DSMZ_unitig_0_quiver_consensus_1897956_1899170.
- H+ + NADPH + 3-Oxooctadecanoyl-[acyl-carrier protein] <=> NADP + R-3-Hydroxyoctadecanoyl-acyl-carrierprotein- in the cytosol. 3-oxoacyl-[acyl-carrier-protein] reductase (n-C18:0) (EC 1.1.1.100), encoded by gnl_DSMZ_unitig_0_quiver_consensus_497391_496633.
- R-3-Hydroxyoctadecanoyl-acyl-carrierprotein- => H2O + trans-octadec-2-enoyl-[acyl-carrier protein] in the cytosol. 3-hydroxyacyl-[acyl-carrier-protein] dehydratase (n-C18:0) (EC 4.2.1.59, 4.2.1.58, 4.2.1.60, 4.2.1.61), no gene assigned.
- H+ + Malonyl-acyl-carrierprotein- + Hexadecenoyl-ACP => CO2 + ACP + 3-oxo-cis-vacc-11-enoyl-[acyl-carrier protein] in the cytosol. 3-oxoacyl-[acyl-carrier-protein] synthase (n-C18:1) (EC 2.3.1.179, 2.3.1.41), encoded by gnl_DSMZ_unitig_0_quiver_consensus_1897956_1899170.
- H+ + NADPH + 3-oxo-cis-vacc-11-enoyl-[acyl-carrier protein] <=> NADP + (R)-3-hydroxy-cis-vacc-11-enoyl-[acyl-carrier protein] in the cytosol. 3-oxoacyl-[acyl-carrier-protein] reductase (n-C18:1) (EC 1.1.1.100), encoded by gnl_DSMZ_unitig_0_quiver_consensus_497391_496633.
- (R)-3-hydroxy-cis-vacc-11-enoyl-[acyl-carrier protein] => H2O + trans-3-cis-11-vacceoyl-[acyl-carrier protein] in the cytosol. 3-hydroxyacyl-[acyl-carrier-protein] dehydratase (n-C18:1) (EC 4.2.1.59, 4.2.1.58, 4.2.1.60, 4.2.1.61), no gene assigned.
- 12 H+ + 8 NADPH + 4 Malonyl-acyl-carrierprotein- + Iso-C6:0 ACP => 4 H2O + 4 CO2 + 8 NADP + 4 ACP + Iso-C14:0 ACP in the cytosol. b-ketoacyl synthetase (Iso-C14:0) (EC 2.3.1.179, 2.3.1.41), encoded by gnl_DSMZ_unitig_0_quiver_consensus_1897956_1899170.
- 12 H+ + 8 NADPH + 4 Malonyl-acyl-carrierprotein- + Iso-C7:0 ACP => 4 H2O + 4 CO2 + 8 NADP + 4 ACP + iso-C15:0 ACP in the cytosol. b-ketoacyl synthetase (Iso-C15:0) (EC 2.3.1.179, 2.3.1.41), encoded by gnl_DSMZ_unitig_0_quiver_consensus_1897956_1899170.
- 15 H+ + 10 NADPH + 5 Malonyl-acyl-carrierprotein- + Fatty Acid (n-C5:0 ACP) => 5 H2O + 5 CO2 + 10 NADP + 5 ACP + pentadecanoyl-ACP (n-C15:0ACP) in the cytosol. b-ketoacyl synthetase (C15:0) (EC 2.3.1.179, 2.3.1.41), encoded by gnl_DSMZ_unitig_0_quiver_consensus_1897956_1899170.
- 15 H+ + 10 NADPH + 5 Malonyl-acyl-carrierprotein- + Iso-C6:0 ACP => 5 H2O + 5 CO2 + 10 NADP + 5 ACP + Iso-C16:0 ACP in the cytosol. b-ketoacyl synthetase (Iso-C16:0) (EC 2.3.1.179, 2.3.1.41), encoded by gnl_DSMZ_unitig_0_quiver_consensus_1897956_1899170.
- 18 H+ + 12 NADPH + 6 Malonyl-acyl-carrierprotein- + Fatty Acid (n-C5:0 ACP) => 6 H2O + 6 CO2 + 12 NADP + 6 ACP + heptadecanoyl-ACP (n-C17:0ACP) in the cytosol. b-ketoacyl synthetase (C17:0) (EC 2.3.1.179, 2.3.1.41), encoded by gnl_DSMZ_unitig_0_quiver_consensus_1897956_1899170.
- H+ + Malonyl-acyl-carrierprotein- => CO2 + Acetyl-ACP in the cytosol. MALONYL-ACPDECARBOX-RXN (EC 2.3.1.179, 2.3.1.41), encoded by gnl_DSMZ_unitig_0_quiver_consensus_1897956_1899170.
- H+ + Malonyl-acyl-carrierprotein- + Acetyl-ACP => CO2 + Acetoacetyl-ACP + ACP in the cytosol. Acyl-[acyl-carrier-protein]:malonyl-[acyl-carrier-protein] C-acyltransferase (decarboxylating) (EC 2.3.1.86), encoded by gnl_DSMZ_unitig_0_quiver_consensus_1199479_1197977 or gnl_DSMZ_unitig_0_quiver_consensus_1283001_1281634 or gnl_DSMZ_unitig_0_quiver_consensus_1560203_1558659 or gnl_DSMZ_unitig_0_quiver_consensus_1896569_1897531 or gnl_DSMZ_unitig_0_quiver_consensus_1897956_1899170 or gnl_DSMZ_unitig_0_quiver_consensus_211652_213187 or gnl_DSMZ_unitig_0_quiver_consensus_2405060_2406517 or gnl_DSMZ_unitig_0_quiver_consensus_502242_503696 or gnl_DSMZ_unitig_0_quiver_consensus_905796_904294.